Citric Acid Cycle in Pseudomonas otitidis DSM 17224
Subsystem of EMBL GEMs Pseudomonas otitidis DSM 17224, a genome-scale metabolic model of Pseudomonas otitidis DSM 17224. It holds 13 reactions and 21 genes.
The model file names no subsystems; reactions are grouped by the subsystem or pathway that their identifiers have in BiGG, VMH, KEGG or MetaCyc, so a group may be only a fragment of its pathway.

- CoA + S Succinyldihydrolipoamide => Succinyl-CoA + Dihydrolipoamide in the cytosol. Oxoglutarate dehydrogenase (dihydrolipoamide S-succinyltransferase) (EC 2.3.1.61), encoded by WP_074967767.1 or odhB.
- ATP + CoA + Succinate <=> ADP + Phosphate + Succinyl-CoA in the cytosol. Succinyl-CoA synthetase (ADP-forming) (EC 6.2.1.5), encoded by sucC and WP_044400216.1.
- Fumarate + H2O <=> L-Malate in the cytosol. Fumarase (EC 4.2.1.2), encoded by WP_044406606.1 or WP_074971551.1 or WP_074971628.1.
- L-Malate + NAD+ <=> H+ + NADH + Oxaloacetate in the cytosol. Malate dehydrogenase (EC 1.1.1.37), encoded by WP_074973148.1.
- Acetyl-CoA + H2O + Oxaloacetate => Citrate + CoA + H+ in the cytosol. Citrate synthase (EC 2.3.3.3), encoded by gltA.
- Citrate <=> Isocitrate in the cytosol. Aconitase (EC 4.2.1.3), encoded by acnB or WP_074967837.1.
- Cis-Aconitate + H2O <=> Isocitrate in the cytosol. Aconitase (half-reaction B, Isocitrate hydro-lyase) (EC 4.2.1.3), encoded by acnB or WP_074967837.1.
- Isocitrate + NADP+ <=> 2-Oxoglutarate + CO2 + NADPH in the cytosol. Isocitrate dehydrogenase (NADP) (EC 1.1.1.42), encoded by icd or WP_074972571.1.
- 2-Oxoglutarate + CoA + NAD+ => CO2 + NADH + Succinyl-CoA in the cytosol. 2-Oxogluterate dehydrogenase (EC 2.3.1.61), encoded by WP_044400210.1 and WP_074969319.1 and odhB.
- Citrate <=> Cis-Aconitate + H2O in the cytosol. Aconitase (half-reaction A, Citrate hydro-lyase) (EC 4.2.1.3), encoded by acnB or WP_074967837.1.
- L-Malate + Ubiquinone-8 => Oxaloacetate + Ubiquinol-8 in the cytosol. Malate dehydrogenase (ubiquinone 8 as acceptor), encoded by WP_044400551.1 or WP_074973469.1.
- L-Malate + Menaquinone 8 => Menaquinol 8 + Oxaloacetate in the cytosol. Malate dehydrogenase (menaquinone 8 as acceptor), encoded by WP_044400551.1.
- FADH2 + Fumarate => FAD + Succinate in the cytosol. Succinate dehydrogenase (EC 1.3.5.1), encoded by sdhC and sdhD and WP_044400198.1 and PotMrB4_RS17750.